One subsystem of . (ModelSEED/MicrobiomeNotebooks), a genome-scale metabolic model of Mitsuokella multacida DSM 20544: 10 reactions and 5 genes.
The model file names no subsystems; reactions are grouped by the subsystem or pathway that their identifiers have in BiGG, VMH, KEGG or MetaCyc, so a group may be only a fragment of its pathway.

reaction | equation | compartment | EC | gene rule | PMID
D-ribulose 5-phosphate formate-lyase (L-3,4-dihydroxybutan-2-one 4-phosphate-forming) | D-Ribulose5-phosphate => Formate + H+ + 3-4-dihydroxy-2-butanone4-phosphate | cytosol | 4.1.99.12 | JACGKO_05345 | -
5-amino-6-(D-ribitylamino)uracil butanedionetransferase | 4--1-D-Ribitylamino-5-aminouracil + 3-4-dihydroxy-2-butanone4-phosphate => 2 H2O + Phosphate + H+ + 6-7-Dimethyl-8--1-D-ribityllumazine | cytosol | 2.5.1.78 | JACGKO_05350 | -
6,7-Dimethyl-8-(1-D-ribityl)lumazine:6,7-dimethyl-8-(1-D-ribityl)lumazine 2,3-butanediyltransferase | H+ + 2 6-7-Dimethyl-8--1-D-ribityllumazine => Riboflavin + 4--1-D-Ribitylamino-5-aminouracil | cytosol | 2.5.1.9 | JACGKO_05340 | -
ATP:riboflavin 5'-phosphotransferase | ATP + Riboflavin <=> ADP + FMN + H+ | cytosol | 2.7.1.26 | JACGKO_05990 | -
ATP:FMN adenylyltransferase | ATP + FMN => PPi + FAD | cytosol | 2.7.7.2 | JACGKO_05990 | -
GTP 7,8-8,9-dihydrolase (diphosphate-forming) | 3 H2O + GTP => PPi + Formate + 3 H+ + 2,5-Diamino-6-(5'-phosphoribosylamino)-4-pyrimidineone | cytosol | 3.5.4.25 | JACGKO_05345 | -
2,5-Diamino-6-hydroxy-4-(5-phosphoribosylamino)-pyrimidine 2-aminohydrolase | H2O + H+ + 2,5-Diamino-6-(5'-phosphoribosylamino)-4-pyrimidineone => NH3 + 5-Amino-6--5-phosphoribosylaminouracil | cytosol | 3.5.4.26 | JACGKO_05335 | -
5-amino-6-(5-phosphoribitylamino)uracil:NADP+ 1'-oxidoreductase | NADP + 5-Amino-6--5-phosphoribitylaminouracil <=> NADPH + H+ + 5-Amino-6--5-phosphoribosylaminouracil | cytosol | 1.1.1.193 | JACGKO_05335 | -
2,5-diamino-6-ribitylamino-4(3H)-pyrimidinone 5'-phosphate deaminase | H2O + H+ + 2,5-diamino-6-ribitylamino-4(3H)-pyrimidinone 5'-phosphate => NH3 + 5-Amino-6--5-phosphoribitylaminouracil | cytosol | 3.5.4.- | JACGKO_05335 | -
pyrimidine phosphatase | H2O + 5-Amino-6--5-phosphoribitylaminouracil => Phosphate + 4--1-D-Ribitylamino-5-aminouracil | cytosol | 3.1.3.-, 3.1.3.104 | - | -

Subsystem: Riboflavin metabolism